# Methane metabolism - Acinetobacter sp. WCHAc010052
KEGG pathway acwc00680
Organism: Acinetobacter sp. WCHAc010052 (Prokaryotes > Bacteria > other Gammaproteobacteria > Acinetobacter)
Derived from the reference map by orthology, which does not show that the pathway is active here.
Only part of this genome's gene assignments is listed here.
Class: Metabolism > Energy metabolism

Methane is metabolized principally by methanotrophs and methanogens in the global carbon cycle. Methanotrophs consume methane as the only source of carbon, while methanogens produce methane as a metabolic byproduct. Methylotrophs, which are microorganisms that can obtain energy for growth by oxidizing one-carbon compounds, such as methanol and methane, are situated between methanotrophs and methanogens. Methanogens can obtain energy for growth by converting a limited number of substrates to methane under anaerobic conditions. Three types of methanogenic pathways are known: CO2 to methane, methanol to methane, and acetate to methane. Methanogens use 2-mercaptoethanesulfonate (CoM; coenzyme M) as the terminal methyl carrier in methanogenesis and have four enzymes for CoM biosynthesis. Coenzyme B-Coenzyme M heterodisulfide reductase (Hdr), requiring for the final reaction steps of methanogenic pathway, is divided into two types: cytoplasmic HdrABC in most methanogens and membrane-bound HdrED in Methanosarcina species. In methanotrophs and methyltrophs methane is oxidized to form formaldehyde, which is at the diverging point for further oxidation to CO2 for energy source and assimilation for biosynthesis. There are three pathways that convert formaldehyde to C2 or C3 compounds: serine pathway, ribulose monophosphate pathway, and xylulose monophosphate pathway. The first two pathways are found in prokaryotes and the third is found in yeast. As a special case of methylotrophs, various amines can be used as carbon sources in trimethylamine metabolism.

Serine biosynthesis, glycerate-3P => serine (module M00020, partly present):
1. 3-Phospho-D-glycerate => 3-Phosphonooxypyruvate. Reaction R01513.
2. 3-Phosphonooxypyruvate => O-Phospho-L-serine. O-Phospho-L-serine + 2-Oxoglutarate <=> 3-Phosphonooxypyruvate + L-Glutamate (R04173, EC 2.6.1.52). Catalysed by phosphoserine aminotransferase: CDG61_06160.
3. O-Phospho-L-serine => L-Serine. O-Phospho-L-serine + H2O <=> L-Serine + Orthophosphate (R00582, EC 3.1.3.3). Catalysed by phosphoserine phosphatase: serB (CDG61_00825); phosphoserine / homoserine phosphotransferase: thrH (CDG61_13115).

Further reactions:
D-Fructose 1,6-bisphosphate => D-Fructose 6-phosphate. D-Fructose 1,6-bisphosphate + H2O <=> D-Fructose 6-phosphate + Orthophosphate (R00762, EC 3.1.3.11). Catalysed by fructose-1,6-bisphosphatase I: CDG61_06265.
